Aminobenzoate degradation in Escherichia coli FRIK2001
Subsystem of AGORA2 Escherichia coli FRIK2001, a genome-scale metabolic model of Escherichia coli FRIK2001, version 2.01. It holds 4 reactions and 7 genes.

1. 4 hydroxybenzoate carboxy lyase phenol forming
   4-hydroxybenzoate + H+ <=> CO2 + Phenol  (cytosol)
   Genes: BD69_RS01130

2. 4-Nitrophenyl phosphate phosphohydrolase, EC 3.1.3.1, 3.1.3.2, 3.1.3.41
   4-nitrophenyl phosphate(2-) + H2O => H+ + phosphate + 4-Hydroxynitrobenzene, p-Nitrophenol  (cytosol)
   Genes: (WP_001301493.1 or BD69_RS04790) or (WP_000114286.1 or WP_000985542.1)

3. ATP:anthranilate N-adenylyltransferase
   anthranilate + ATP <=> N-Adenylylanthranilate + Diphosphate  (cytosol)
   Genes: BD69_RS03230

4. Acylamide aminohydrolase, EC 3.5.1.4
   Benzamide + H2O => benzoate + Ammonium  (cytosol)
   Genes: BD69_RS03640

Genes: BD69_RS01130, WP_001301493.1, BD69_RS04790, WP_000114286.1, WP_000985542.1, BD69_RS03230, BD69_RS03640